ME_matrix_GlcAer_WT (opencobra/cobratoolbox): Reactions with no subsystem (part 150 of 494)
Organism: an organism or community that the file does not name
61636 reactions.

- 5134 H2O + rib_70_elo1_b2316_17_cplx -> 5134 EF-G.GDP + 5134 EF-Tu.GDP + 425 ala1_tRNA + 85 ala2_tRNA + 340 arg1_tRNA + 119 asn1_tRNA + 204 asp1_tRNA + 102 cysT_tRNA + 17 fmet_tRNA + 153 gln1_tRNA + 442 glu1_tRNA + 289 gly1_tRNA + 51 glyT_tRNA + 34 glyU_tRNA + 10268 H+ + 51 hisR_tRNA + 221 ile1_tRNA + 357 leu1_tRNA + 34 leu2_tRNA + 68 leuU_tRNA + 51 leuZ_tRNA + 323 lys1_tRNA + 272 met1_tRNA + 25755 mg2 + 170 phe1_tRNA + 10268 Phosphate + 238 pro1_tRNA + 68 pro2_tRNA + 34 proL_tRNA + 17 proM_tRNA + rib_70_elo2_b2316_17_cplx + 51 ser1_tRNA + 85 ser2_tRNA + 17 ser3_tRNA + 17 serT_tRNA + 170 serV_tRNA + 85 thr1_tRNA + 51 thr2_tRNA + 17 thr3_tRNA + 17 thrU_tRNA + 34 trpT_tRNA + 68 tyr1_tRNA + 204 val1_tRNA + 51 val2_tRNA + 119 val3_tRNA. tl_elo_b2316_17_rib2, no gene assigned.
- 303 EF-G.GTP + 25 EF-Tu.GTP.ala1-tRNA + 6 EF-Tu.GTP.ala2-tRNA + 20 EF-Tu.GTP.arg1-tRNA + 7 EF-Tu.GTP.asn1-tRNA + 12 EF-Tu.GTP.asp1-tRNA + 6 EF-Tu.GTP.cysT-tRNA + 9 EF-Tu.GTP.gln1-tRNA + 26 EF-Tu.GTP.glu1-tRNA + 17 EF-Tu.GTP.gly1-tRNA + 3 EF-Tu.GTP.glyT-tRNA + 2 EF-Tu.GTP.glyU-tRNA + 3 EF-Tu.GTP.hisR-tRNA + 13 EF-Tu.GTP.ile1-tRNA + 21 EF-Tu.GTP.leu1-tRNA + 2 EF-Tu.GTP.leu2-tRNA + 4 EF-Tu.GTP.leuU-tRNA + 3 EF-Tu.GTP.leuZ-tRNA + 19 EF-Tu.GTP.lys1-tRNA + 16 EF-Tu.GTP.met1-tRNA + 10 EF-Tu.GTP.phe1-tRNA + 14 EF-Tu.GTP.pro1-tRNA + 4 EF-Tu.GTP.pro2-tRNA + 2 EF-Tu.GTP.proL-tRNA + EF-Tu.GTP.proM-tRNA + 3 EF-Tu.GTP.ser1-tRNA + 5 EF-Tu.GTP.ser2-tRNA + EF-Tu.GTP.ser3-tRNA + EF-Tu.GTP.serT-tRNA + 10 EF-Tu.GTP.serV-tRNA + 5 EF-Tu.GTP.thr1-tRNA + 3 EF-Tu.GTP.thr2-tRNA + EF-Tu.GTP.thr3-tRNA + EF-Tu.GTP.thrU-tRNA + 2 EF-Tu.GTP.trpT-tRNA + 4 EF-Tu.GTP.tyr1-tRNA + 12 EF-Tu.GTP.val1-tRNA + 3 EF-Tu.GTP.val2-tRNA + 7 EF-Tu.GTP.val3-tRNA + 1515 mg2 + rib_ini_b2316_1 -> rib_70_elo1_b2316_1_cplx. tl_elo_b2316_1_rib1, no gene assigned.
- 302 H2O + rib_70_elo1_b2316_1_cplx -> 302 EF-G.GDP + 302 EF-Tu.GDP + 25 ala1_tRNA + 5 ala2_tRNA + 20 arg1_tRNA + 7 asn1_tRNA + 12 asp1_tRNA + 6 cysT_tRNA + fmet_tRNA + 9 gln1_tRNA + 26 glu1_tRNA + 17 gly1_tRNA + 3 glyT_tRNA + 2 glyU_tRNA + 604 H+ + 3 hisR_tRNA + 13 ile1_tRNA + 21 leu1_tRNA + 2 leu2_tRNA + 4 leuU_tRNA + 3 leuZ_tRNA + 19 lys1_tRNA + 16 met1_tRNA + 1515 mg2 + 10 phe1_tRNA + 604 Phosphate + 14 pro1_tRNA + 4 pro2_tRNA + 2 proL_tRNA + proM_tRNA + rib_70_elo2_b2316_1_cplx + 3 ser1_tRNA + 5 ser2_tRNA + ser3_tRNA + serT_tRNA + 10 serV_tRNA + 5 thr1_tRNA + 3 thr2_tRNA + thr3_tRNA + thrU_tRNA + 2 trpT_tRNA + 4 tyr1_tRNA + 12 val1_tRNA + 3 val2_tRNA + 7 val3_tRNA. tl_elo_b2316_1_rib2, no gene assigned.
- 2424 EF-G.GTP + 200 EF-Tu.GTP.ala1-tRNA + 48 EF-Tu.GTP.ala2-tRNA + 160 EF-Tu.GTP.arg1-tRNA + 56 EF-Tu.GTP.asn1-tRNA + 96 EF-Tu.GTP.asp1-tRNA + 48 EF-Tu.GTP.cysT-tRNA + 72 EF-Tu.GTP.gln1-tRNA + 208 EF-Tu.GTP.glu1-tRNA + 136 EF-Tu.GTP.gly1-tRNA + 24 EF-Tu.GTP.glyT-tRNA + 16 EF-Tu.GTP.glyU-tRNA + 24 EF-Tu.GTP.hisR-tRNA + 104 EF-Tu.GTP.ile1-tRNA + 168 EF-Tu.GTP.leu1-tRNA + 16 EF-Tu.GTP.leu2-tRNA + 32 EF-Tu.GTP.leuU-tRNA + 24 EF-Tu.GTP.leuZ-tRNA + 152 EF-Tu.GTP.lys1-tRNA + 128 EF-Tu.GTP.met1-tRNA + 80 EF-Tu.GTP.phe1-tRNA + 112 EF-Tu.GTP.pro1-tRNA + 32 EF-Tu.GTP.pro2-tRNA + 16 EF-Tu.GTP.proL-tRNA + 8 EF-Tu.GTP.proM-tRNA + 24 EF-Tu.GTP.ser1-tRNA + 40 EF-Tu.GTP.ser2-tRNA + 8 EF-Tu.GTP.ser3-tRNA + 8 EF-Tu.GTP.serT-tRNA + 80 EF-Tu.GTP.serV-tRNA + 40 EF-Tu.GTP.thr1-tRNA + 24 EF-Tu.GTP.thr2-tRNA + 8 EF-Tu.GTP.thr3-tRNA + 8 EF-Tu.GTP.thrU-tRNA + 16 EF-Tu.GTP.trpT-tRNA + 32 EF-Tu.GTP.tyr1-tRNA + 96 EF-Tu.GTP.val1-tRNA + 24 EF-Tu.GTP.val2-tRNA + 56 EF-Tu.GTP.val3-tRNA + 12120 mg2 + rib_ini_b2316_8 -> rib_70_elo1_b2316_8_cplx. tl_elo_b2316_8_rib1, no gene assigned.
- 2416 H2O + rib_70_elo1_b2316_8_cplx -> 2416 EF-G.GDP + 2416 EF-Tu.GDP + 200 ala1_tRNA + 40 ala2_tRNA + 160 arg1_tRNA + 56 asn1_tRNA + 96 asp1_tRNA + 48 cysT_tRNA + 8 fmet_tRNA + 72 gln1_tRNA + 208 glu1_tRNA + 136 gly1_tRNA + 24 glyT_tRNA + 16 glyU_tRNA + 4832 H+ + 24 hisR_tRNA + 104 ile1_tRNA + 168 leu1_tRNA + 16 leu2_tRNA + 32 leuU_tRNA + 24 leuZ_tRNA + 152 lys1_tRNA + 128 met1_tRNA + 12120 mg2 + 80 phe1_tRNA + 4832 Phosphate + 112 pro1_tRNA + 32 pro2_tRNA + 16 proL_tRNA + 8 proM_tRNA + rib_70_elo2_b2316_8_cplx + 24 ser1_tRNA + 40 ser2_tRNA + 8 ser3_tRNA + 8 serT_tRNA + 80 serV_tRNA + 40 thr1_tRNA + 24 thr2_tRNA + 8 thr3_tRNA + 8 thrU_tRNA + 16 trpT_tRNA + 32 tyr1_tRNA + 96 val1_tRNA + 24 val2_tRNA + 56 val3_tRNA. tl_elo_b2316_8_rib2, no gene assigned.
- 2616 EF-G.GTP + 168 EF-Tu.GTP.ala1-tRNA + 84 EF-Tu.GTP.ala2-tRNA + 84 EF-Tu.GTP.arg1-tRNA + 12 EF-Tu.GTP.argU-tRNA + 12 EF-Tu.GTP.argX-tRNA + 84 EF-Tu.GTP.asn1-tRNA + 96 EF-Tu.GTP.asp1-tRNA + 12 EF-Tu.GTP.cysT-tRNA + 24 EF-Tu.GTP.gln1-tRNA + 84 EF-Tu.GTP.glu1-tRNA + 144 EF-Tu.GTP.gly1-tRNA + 24 EF-Tu.GTP.glyT-tRNA + 24 EF-Tu.GTP.glyU-tRNA + 96 EF-Tu.GTP.hisR-tRNA + 252 EF-Tu.GTP.ile1-tRNA + 12 EF-Tu.GTP.ile2-tRNA + 156 EF-Tu.GTP.leu1-tRNA + 96 EF-Tu.GTP.leu2-tRNA + 72 EF-Tu.GTP.leuU-tRNA + 24 EF-Tu.GTP.leuZ-tRNA + 96 EF-Tu.GTP.lys1-tRNA + 72 EF-Tu.GTP.met1-tRNA + 204 EF-Tu.GTP.phe1-tRNA + 72 EF-Tu.GTP.pro1-tRNA + 12 EF-Tu.GTP.proL-tRNA + 12 EF-Tu.GTP.ser2-tRNA + 24 EF-Tu.GTP.ser3-tRNA + 24 EF-Tu.GTP.serT-tRNA + 24 EF-Tu.GTP.serV-tRNA + 48 EF-Tu.GTP.thr1-tRNA + 12 EF-Tu.GTP.thr2-tRNA + 36 EF-Tu.GTP.thr3-tRNA + 12 EF-Tu.GTP.thrU-tRNA + 24 EF-Tu.GTP.trpT-tRNA + 120 EF-Tu.GTP.tyr1-tRNA + 120 EF-Tu.GTP.val1-tRNA + 84 EF-Tu.GTP.val2-tRNA + 60 EF-Tu.GTP.val3-tRNA + 13080 mg2 + rib_ini_b2317_12 -> rib_70_elo1_b2317_12_cplx. tl_elo_b2317_12_rib1, no gene assigned.
- 2604 H2O + rib_70_elo1_b2317_12_cplx -> 2604 EF-G.GDP + 2604 EF-Tu.GDP + 168 ala1_tRNA + 84 ala2_tRNA + 84 arg1_tRNA + 12 argU_tRNA + 12 argX_tRNA + 84 asn1_tRNA + 96 asp1_tRNA + 12 cysT_tRNA + 12 fmet_tRNA + 24 gln1_tRNA + 84 glu1_tRNA + 144 gly1_tRNA + 24 glyT_tRNA + 24 glyU_tRNA + 5208 H+ + 96 hisR_tRNA + 252 ile1_tRNA + 12 ile2_tRNA + 156 leu1_tRNA + 96 leu2_tRNA + 72 leuU_tRNA + 24 leuZ_tRNA + 84 lys1_tRNA + 72 met1_tRNA + 13080 mg2 + 204 phe1_tRNA + 5208 Phosphate + 72 pro1_tRNA + 12 proL_tRNA + rib_70_elo2_b2317_12_cplx + 12 ser2_tRNA + 24 ser3_tRNA + 24 serT_tRNA + 24 serV_tRNA + 48 thr1_tRNA + 12 thr2_tRNA + 36 thr3_tRNA + 12 thrU_tRNA + 24 trpT_tRNA + 120 tyr1_tRNA + 120 val1_tRNA + 84 val2_tRNA + 60 val3_tRNA. tl_elo_b2317_12_rib2, no gene assigned.
- 218 EF-G.GTP + 14 EF-Tu.GTP.ala1-tRNA + 7 EF-Tu.GTP.ala2-tRNA + 7 EF-Tu.GTP.arg1-tRNA + EF-Tu.GTP.argU-tRNA + EF-Tu.GTP.argX-tRNA + 7 EF-Tu.GTP.asn1-tRNA + 8 EF-Tu.GTP.asp1-tRNA + EF-Tu.GTP.cysT-tRNA + 2 EF-Tu.GTP.gln1-tRNA + 7 EF-Tu.GTP.glu1-tRNA + 12 EF-Tu.GTP.gly1-tRNA + 2 EF-Tu.GTP.glyT-tRNA + 2 EF-Tu.GTP.glyU-tRNA + 8 EF-Tu.GTP.hisR-tRNA + 21 EF-Tu.GTP.ile1-tRNA + EF-Tu.GTP.ile2-tRNA + 13 EF-Tu.GTP.leu1-tRNA + 8 EF-Tu.GTP.leu2-tRNA + 6 EF-Tu.GTP.leuU-tRNA + 2 EF-Tu.GTP.leuZ-tRNA + 8 EF-Tu.GTP.lys1-tRNA + 6 EF-Tu.GTP.met1-tRNA + 17 EF-Tu.GTP.phe1-tRNA + 6 EF-Tu.GTP.pro1-tRNA + EF-Tu.GTP.proL-tRNA + EF-Tu.GTP.ser2-tRNA + 2 EF-Tu.GTP.ser3-tRNA + 2 EF-Tu.GTP.serT-tRNA + 2 EF-Tu.GTP.serV-tRNA + 4 EF-Tu.GTP.thr1-tRNA + EF-Tu.GTP.thr2-tRNA + 3 EF-Tu.GTP.thr3-tRNA + EF-Tu.GTP.thrU-tRNA + 2 EF-Tu.GTP.trpT-tRNA + 10 EF-Tu.GTP.tyr1-tRNA + 10 EF-Tu.GTP.val1-tRNA + 7 EF-Tu.GTP.val2-tRNA + 5 EF-Tu.GTP.val3-tRNA + 1090 mg2 + rib_ini_b2317_1 -> rib_70_elo1_b2317_1_cplx. tl_elo_b2317_1_rib1, no gene assigned.
- 217 H2O + rib_70_elo1_b2317_1_cplx -> 217 EF-G.GDP + 217 EF-Tu.GDP + 14 ala1_tRNA + 7 ala2_tRNA + 7 arg1_tRNA + argU_tRNA + argX_tRNA + 7 asn1_tRNA + 8 asp1_tRNA + cysT_tRNA + fmet_tRNA + 2 gln1_tRNA + 7 glu1_tRNA + 12 gly1_tRNA + 2 glyT_tRNA + 2 glyU_tRNA + 434 H+ + 8 hisR_tRNA + 21 ile1_tRNA + ile2_tRNA + 13 leu1_tRNA + 8 leu2_tRNA + 6 leuU_tRNA + 2 leuZ_tRNA + 7 lys1_tRNA + 6 met1_tRNA + 1090 mg2 + 17 phe1_tRNA + 434 Phosphate + 6 pro1_tRNA + proL_tRNA + rib_70_elo2_b2317_1_cplx + ser2_tRNA + 2 ser3_tRNA + 2 serT_tRNA + 2 serV_tRNA + 4 thr1_tRNA + thr2_tRNA + 3 thr3_tRNA + thrU_tRNA + 2 trpT_tRNA + 10 tyr1_tRNA + 10 val1_tRNA + 7 val2_tRNA + 5 val3_tRNA. tl_elo_b2317_1_rib2, no gene assigned.
- 1308 EF-G.GTP + 84 EF-Tu.GTP.ala1-tRNA + 42 EF-Tu.GTP.ala2-tRNA + 42 EF-Tu.GTP.arg1-tRNA + 6 EF-Tu.GTP.argU-tRNA + 6 EF-Tu.GTP.argX-tRNA + 42 EF-Tu.GTP.asn1-tRNA + 48 EF-Tu.GTP.asp1-tRNA + 6 EF-Tu.GTP.cysT-tRNA + 12 EF-Tu.GTP.gln1-tRNA + 42 EF-Tu.GTP.glu1-tRNA + 72 EF-Tu.GTP.gly1-tRNA + 12 EF-Tu.GTP.glyT-tRNA + 12 EF-Tu.GTP.glyU-tRNA + 48 EF-Tu.GTP.hisR-tRNA + 126 EF-Tu.GTP.ile1-tRNA + 6 EF-Tu.GTP.ile2-tRNA + 78 EF-Tu.GTP.leu1-tRNA + 48 EF-Tu.GTP.leu2-tRNA + 36 EF-Tu.GTP.leuU-tRNA + 12 EF-Tu.GTP.leuZ-tRNA + 48 EF-Tu.GTP.lys1-tRNA + 36 EF-Tu.GTP.met1-tRNA + 102 EF-Tu.GTP.phe1-tRNA + 36 EF-Tu.GTP.pro1-tRNA + 6 EF-Tu.GTP.proL-tRNA + 6 EF-Tu.GTP.ser2-tRNA + 12 EF-Tu.GTP.ser3-tRNA + 12 EF-Tu.GTP.serT-tRNA + 12 EF-Tu.GTP.serV-tRNA + 24 EF-Tu.GTP.thr1-tRNA + 6 EF-Tu.GTP.thr2-tRNA + 18 EF-Tu.GTP.thr3-tRNA + 6 EF-Tu.GTP.thrU-tRNA + 12 EF-Tu.GTP.trpT-tRNA + 60 EF-Tu.GTP.tyr1-tRNA + 60 EF-Tu.GTP.val1-tRNA + 42 EF-Tu.GTP.val2-tRNA + 30 EF-Tu.GTP.val3-tRNA + 6540 mg2 + rib_ini_b2317_6 -> rib_70_elo1_b2317_6_cplx. tl_elo_b2317_6_rib1, no gene assigned.
- 1302 H2O + rib_70_elo1_b2317_6_cplx -> 1302 EF-G.GDP + 1302 EF-Tu.GDP + 84 ala1_tRNA + 42 ala2_tRNA + 42 arg1_tRNA + 6 argU_tRNA + 6 argX_tRNA + 42 asn1_tRNA + 48 asp1_tRNA + 6 cysT_tRNA + 6 fmet_tRNA + 12 gln1_tRNA + 42 glu1_tRNA + 72 gly1_tRNA + 12 glyT_tRNA + 12 glyU_tRNA + 2604 H+ + 48 hisR_tRNA + 126 ile1_tRNA + 6 ile2_tRNA + 78 leu1_tRNA + 48 leu2_tRNA + 36 leuU_tRNA + 12 leuZ_tRNA + 42 lys1_tRNA + 36 met1_tRNA + 6540 mg2 + 102 phe1_tRNA + 2604 Phosphate + 36 pro1_tRNA + 6 proL_tRNA + rib_70_elo2_b2317_6_cplx + 6 ser2_tRNA + 12 ser3_tRNA + 12 serT_tRNA + 12 serV_tRNA + 24 thr1_tRNA + 6 thr2_tRNA + 18 thr3_tRNA + 6 thrU_tRNA + 12 trpT_tRNA + 60 tyr1_tRNA + 60 val1_tRNA + 42 val2_tRNA + 30 val3_tRNA. tl_elo_b2317_6_rib2, no gene assigned.
- 4035 EF-G.GTP + 405 EF-Tu.GTP.ala1-tRNA + 60 EF-Tu.GTP.ala2-tRNA + 195 EF-Tu.GTP.arg1-tRNA + 15 EF-Tu.GTP.argU-tRNA + 15 EF-Tu.GTP.argW-tRNA + 75 EF-Tu.GTP.argX-tRNA + 165 EF-Tu.GTP.asn1-tRNA + 225 EF-Tu.GTP.asp1-tRNA + 45 EF-Tu.GTP.cysT-tRNA + 120 EF-Tu.GTP.gln1-tRNA + 60 EF-Tu.GTP.gln2-tRNA + 195 EF-Tu.GTP.glu1-tRNA + 165 EF-Tu.GTP.gly1-tRNA + 75 EF-Tu.GTP.glyU-tRNA + 165 EF-Tu.GTP.hisR-tRNA + 135 EF-Tu.GTP.ile1-tRNA + 15 EF-Tu.GTP.ile2-tRNA + 195 EF-Tu.GTP.leu1-tRNA + 45 EF-Tu.GTP.leu2-tRNA + 30 EF-Tu.GTP.leuU-tRNA + 15 EF-Tu.GTP.leuW-tRNA + 15 EF-Tu.GTP.leuZ-tRNA + 165 EF-Tu.GTP.lys1-tRNA + 75 EF-Tu.GTP.met1-tRNA + 135 EF-Tu.GTP.phe1-tRNA + 105 EF-Tu.GTP.pro1-tRNA + 60 EF-Tu.GTP.pro2-tRNA + 15 EF-Tu.GTP.proL-tRNA + 45 EF-Tu.GTP.proM-tRNA + 45 EF-Tu.GTP.ser1-tRNA + 15 EF-Tu.GTP.ser3-tRNA + 90 EF-Tu.GTP.serV-tRNA + 105 EF-Tu.GTP.thr1-tRNA + 30 EF-Tu.GTP.thr2-tRNA + 60 EF-Tu.GTP.thr3-tRNA + 15 EF-Tu.GTP.thrU-tRNA + 75 EF-Tu.GTP.trpT-tRNA + 180 EF-Tu.GTP.tyr1-tRNA + 225 EF-Tu.GTP.val1-tRNA + 105 EF-Tu.GTP.val2-tRNA + 60 EF-Tu.GTP.val3-tRNA + 20175 mg2 + rib_ini_b2318_15 -> rib_70_elo1_b2318_15_cplx. tl_elo_b2318_15_rib1, no gene assigned.
- 4020 H2O + rib_70_elo1_b2318_15_cplx -> 4020 EF-G.GDP + 4020 EF-Tu.GDP + 405 ala1_tRNA + 60 ala2_tRNA + 195 arg1_tRNA + 15 argU_tRNA + 15 argW_tRNA + 75 argX_tRNA + 165 asn1_tRNA + 210 asp1_tRNA + 45 cysT_tRNA + 15 fmet_tRNA + 120 gln1_tRNA + 60 gln2_tRNA + 195 glu1_tRNA + 165 gly1_tRNA + 75 glyU_tRNA + 8040 H+ + 165 hisR_tRNA + 135 ile1_tRNA + 15 ile2_tRNA + 195 leu1_tRNA + 45 leu2_tRNA + 30 leuU_tRNA + 15 leuW_tRNA + 15 leuZ_tRNA + 165 lys1_tRNA + 75 met1_tRNA + 20175 mg2 + 135 phe1_tRNA + 8040 Phosphate + 105 pro1_tRNA + 60 pro2_tRNA + 15 proL_tRNA + 45 proM_tRNA + rib_70_elo2_b2318_15_cplx + 45 ser1_tRNA + 15 ser3_tRNA + 90 serV_tRNA + 105 thr1_tRNA + 30 thr2_tRNA + 60 thr3_tRNA + 15 thrU_tRNA + 75 trpT_tRNA + 180 tyr1_tRNA + 225 val1_tRNA + 105 val2_tRNA + 60 val3_tRNA. tl_elo_b2318_15_rib2, no gene assigned.
- 269 EF-G.GTP + 27 EF-Tu.GTP.ala1-tRNA + 4 EF-Tu.GTP.ala2-tRNA + 13 EF-Tu.GTP.arg1-tRNA + EF-Tu.GTP.argU-tRNA + EF-Tu.GTP.argW-tRNA + 5 EF-Tu.GTP.argX-tRNA + 11 EF-Tu.GTP.asn1-tRNA + 15 EF-Tu.GTP.asp1-tRNA + 3 EF-Tu.GTP.cysT-tRNA + 8 EF-Tu.GTP.gln1-tRNA + 4 EF-Tu.GTP.gln2-tRNA + 13 EF-Tu.GTP.glu1-tRNA + 11 EF-Tu.GTP.gly1-tRNA + 5 EF-Tu.GTP.glyU-tRNA + 11 EF-Tu.GTP.hisR-tRNA + 9 EF-Tu.GTP.ile1-tRNA + EF-Tu.GTP.ile2-tRNA + 13 EF-Tu.GTP.leu1-tRNA + 3 EF-Tu.GTP.leu2-tRNA + 2 EF-Tu.GTP.leuU-tRNA + EF-Tu.GTP.leuW-tRNA + EF-Tu.GTP.leuZ-tRNA + 11 EF-Tu.GTP.lys1-tRNA + 5 EF-Tu.GTP.met1-tRNA + 9 EF-Tu.GTP.phe1-tRNA + 7 EF-Tu.GTP.pro1-tRNA + 4 EF-Tu.GTP.pro2-tRNA + EF-Tu.GTP.proL-tRNA + 3 EF-Tu.GTP.proM-tRNA + 3 EF-Tu.GTP.ser1-tRNA + EF-Tu.GTP.ser3-tRNA + 6 EF-Tu.GTP.serV-tRNA + 7 EF-Tu.GTP.thr1-tRNA + 2 EF-Tu.GTP.thr2-tRNA + 4 EF-Tu.GTP.thr3-tRNA + EF-Tu.GTP.thrU-tRNA + 5 EF-Tu.GTP.trpT-tRNA + 12 EF-Tu.GTP.tyr1-tRNA + 15 EF-Tu.GTP.val1-tRNA + 7 EF-Tu.GTP.val2-tRNA + 4 EF-Tu.GTP.val3-tRNA + 1345 mg2 + rib_ini_b2318_1 -> rib_70_elo1_b2318_1_cplx. tl_elo_b2318_1_rib1, no gene assigned.
- 268 H2O + rib_70_elo1_b2318_1_cplx -> 268 EF-G.GDP + 268 EF-Tu.GDP + 27 ala1_tRNA + 4 ala2_tRNA + 13 arg1_tRNA + argU_tRNA + argW_tRNA + 5 argX_tRNA + 11 asn1_tRNA + 14 asp1_tRNA + 3 cysT_tRNA + fmet_tRNA + 8 gln1_tRNA + 4 gln2_tRNA + 13 glu1_tRNA + 11 gly1_tRNA + 5 glyU_tRNA + 536 H+ + 11 hisR_tRNA + 9 ile1_tRNA + ile2_tRNA + 13 leu1_tRNA + 3 leu2_tRNA + 2 leuU_tRNA + leuW_tRNA + leuZ_tRNA + 11 lys1_tRNA + 5 met1_tRNA + 1345 mg2 + 9 phe1_tRNA + 536 Phosphate + 7 pro1_tRNA + 4 pro2_tRNA + proL_tRNA + 3 proM_tRNA + rib_70_elo2_b2318_1_cplx + 3 ser1_tRNA + ser3_tRNA + 6 serV_tRNA + 7 thr1_tRNA + 2 thr2_tRNA + 4 thr3_tRNA + thrU_tRNA + 5 trpT_tRNA + 12 tyr1_tRNA + 15 val1_tRNA + 7 val2_tRNA + 4 val3_tRNA. tl_elo_b2318_1_rib2, no gene assigned.
- 1883 EF-G.GTP + 189 EF-Tu.GTP.ala1-tRNA + 28 EF-Tu.GTP.ala2-tRNA + 91 EF-Tu.GTP.arg1-tRNA + 7 EF-Tu.GTP.argU-tRNA + 7 EF-Tu.GTP.argW-tRNA + 35 EF-Tu.GTP.argX-tRNA + 77 EF-Tu.GTP.asn1-tRNA + 105 EF-Tu.GTP.asp1-tRNA + 21 EF-Tu.GTP.cysT-tRNA + 56 EF-Tu.GTP.gln1-tRNA + 28 EF-Tu.GTP.gln2-tRNA + 91 EF-Tu.GTP.glu1-tRNA + 77 EF-Tu.GTP.gly1-tRNA + 35 EF-Tu.GTP.glyU-tRNA + 77 EF-Tu.GTP.hisR-tRNA + 63 EF-Tu.GTP.ile1-tRNA + 7 EF-Tu.GTP.ile2-tRNA + 91 EF-Tu.GTP.leu1-tRNA + 21 EF-Tu.GTP.leu2-tRNA + 14 EF-Tu.GTP.leuU-tRNA + 7 EF-Tu.GTP.leuW-tRNA + 7 EF-Tu.GTP.leuZ-tRNA + 77 EF-Tu.GTP.lys1-tRNA + 35 EF-Tu.GTP.met1-tRNA + 63 EF-Tu.GTP.phe1-tRNA + 49 EF-Tu.GTP.pro1-tRNA + 28 EF-Tu.GTP.pro2-tRNA + 7 EF-Tu.GTP.proL-tRNA + 21 EF-Tu.GTP.proM-tRNA + 21 EF-Tu.GTP.ser1-tRNA + 7 EF-Tu.GTP.ser3-tRNA + 42 EF-Tu.GTP.serV-tRNA + 49 EF-Tu.GTP.thr1-tRNA + 14 EF-Tu.GTP.thr2-tRNA + 28 EF-Tu.GTP.thr3-tRNA + 7 EF-Tu.GTP.thrU-tRNA + 35 EF-Tu.GTP.trpT-tRNA + 84 EF-Tu.GTP.tyr1-tRNA + 105 EF-Tu.GTP.val1-tRNA + 49 EF-Tu.GTP.val2-tRNA + 28 EF-Tu.GTP.val3-tRNA + 9415 mg2 + rib_ini_b2318_7 -> rib_70_elo1_b2318_7_cplx. tl_elo_b2318_7_rib1, no gene assigned.
- 1876 H2O + rib_70_elo1_b2318_7_cplx -> 1876 EF-G.GDP + 1876 EF-Tu.GDP + 189 ala1_tRNA + 28 ala2_tRNA + 91 arg1_tRNA + 7 argU_tRNA + 7 argW_tRNA + 35 argX_tRNA + 77 asn1_tRNA + 98 asp1_tRNA + 21 cysT_tRNA + 7 fmet_tRNA + 56 gln1_tRNA + 28 gln2_tRNA + 91 glu1_tRNA + 77 gly1_tRNA + 35 glyU_tRNA + 3752 H+ + 77 hisR_tRNA + 63 ile1_tRNA + 7 ile2_tRNA + 91 leu1_tRNA + 21 leu2_tRNA + 14 leuU_tRNA + 7 leuW_tRNA + 7 leuZ_tRNA + 77 lys1_tRNA + 35 met1_tRNA + 9415 mg2 + 63 phe1_tRNA + 3752 Phosphate + 49 pro1_tRNA + 28 pro2_tRNA + 7 proL_tRNA + 21 proM_tRNA + rib_70_elo2_b2318_7_cplx + 21 ser1_tRNA + 7 ser3_tRNA + 42 serV_tRNA + 49 thr1_tRNA + 14 thr2_tRNA + 28 thr3_tRNA + 7 thrU_tRNA + 35 trpT_tRNA + 84 tyr1_tRNA + 105 val1_tRNA + 49 val2_tRNA + 28 val3_tRNA. tl_elo_b2318_7_rib2, no gene assigned.
- 6384 EF-G.GTP + 589 EF-Tu.GTP.ala1-tRNA + 190 EF-Tu.GTP.ala2-tRNA + 247 EF-Tu.GTP.arg1-tRNA + 38 EF-Tu.GTP.argX-tRNA + 228 EF-Tu.GTP.asn1-tRNA + 342 EF-Tu.GTP.asp1-tRNA + 38 EF-Tu.GTP.cysT-tRNA + 285 EF-Tu.GTP.gln1-tRNA + 57 EF-Tu.GTP.gln2-tRNA + 570 EF-Tu.GTP.glu1-tRNA + 418 EF-Tu.GTP.gly1-tRNA + 19 EF-Tu.GTP.glyT-tRNA + 76 EF-Tu.GTP.glyU-tRNA + 38 EF-Tu.GTP.hisR-tRNA + 285 EF-Tu.GTP.ile1-tRNA + 456 EF-Tu.GTP.leu1-tRNA + 38 EF-Tu.GTP.leu2-tRNA + 95 EF-Tu.GTP.leuU-tRNA + 76 EF-Tu.GTP.leuZ-tRNA + 171 EF-Tu.GTP.lys1-tRNA + 95 EF-Tu.GTP.met1-tRNA + 304 EF-Tu.GTP.phe1-tRNA + 209 EF-Tu.GTP.pro1-tRNA + 19 EF-Tu.GTP.proL-tRNA + 57 EF-Tu.GTP.proM-tRNA + 19 EF-Tu.GTP.ser1-tRNA + 57 EF-Tu.GTP.ser2-tRNA + 57 EF-Tu.GTP.ser3-tRNA + 57 EF-Tu.GTP.serT-tRNA + 209 EF-Tu.GTP.serV-tRNA + 95 EF-Tu.GTP.thr1-tRNA + 38 EF-Tu.GTP.thr2-tRNA + 57 EF-Tu.GTP.thr3-tRNA + 38 EF-Tu.GTP.thrU-tRNA + 76 EF-Tu.GTP.trpT-tRNA + 114 EF-Tu.GTP.tyr1-tRNA + 342 EF-Tu.GTP.val1-tRNA + 152 EF-Tu.GTP.val2-tRNA + 133 EF-Tu.GTP.val3-tRNA + 31920 mg2 + rib_ini_b2319_19 -> rib_70_elo1_b2319_19_cplx. tl_elo_b2319_19_rib1, no gene assigned.
- 6365 H2O + rib_70_elo1_b2319_19_cplx -> 6365 EF-G.GDP + 6365 EF-Tu.GDP + 589 ala1_tRNA + 190 ala2_tRNA + 247 arg1_tRNA + 38 argX_tRNA + 228 asn1_tRNA + 342 asp1_tRNA + 38 cysT_tRNA + 19 fmet_tRNA + 285 gln1_tRNA + 57 gln2_tRNA + 570 glu1_tRNA + 418 gly1_tRNA + 19 glyT_tRNA + 76 glyU_tRNA + 12730 H+ + 38 hisR_tRNA + 285 ile1_tRNA + 456 leu1_tRNA + 38 leu2_tRNA + 95 leuU_tRNA + 76 leuZ_tRNA + 171 lys1_tRNA + 95 met1_tRNA + 31920 mg2 + 304 phe1_tRNA + 12730 Phosphate + 209 pro1_tRNA + 19 proL_tRNA + 57 proM_tRNA + rib_70_elo2_b2319_19_cplx + 19 ser1_tRNA + 57 ser2_tRNA + 57 ser3_tRNA + 57 serT_tRNA + 209 serV_tRNA + 95 thr1_tRNA + 38 thr2_tRNA + 57 thr3_tRNA + 38 thrU_tRNA + 76 trpT_tRNA + 95 tyr1_tRNA + 342 val1_tRNA + 152 val2_tRNA + 133 val3_tRNA. tl_elo_b2319_19_rib2, no gene assigned.
- 336 EF-G.GTP + 31 EF-Tu.GTP.ala1-tRNA + 10 EF-Tu.GTP.ala2-tRNA + 13 EF-Tu.GTP.arg1-tRNA + 2 EF-Tu.GTP.argX-tRNA + 12 EF-Tu.GTP.asn1-tRNA + 18 EF-Tu.GTP.asp1-tRNA + 2 EF-Tu.GTP.cysT-tRNA + 15 EF-Tu.GTP.gln1-tRNA + 3 EF-Tu.GTP.gln2-tRNA + 30 EF-Tu.GTP.glu1-tRNA + 22 EF-Tu.GTP.gly1-tRNA + EF-Tu.GTP.glyT-tRNA + 4 EF-Tu.GTP.glyU-tRNA + 2 EF-Tu.GTP.hisR-tRNA + 15 EF-Tu.GTP.ile1-tRNA + 24 EF-Tu.GTP.leu1-tRNA + 2 EF-Tu.GTP.leu2-tRNA + 5 EF-Tu.GTP.leuU-tRNA + 4 EF-Tu.GTP.leuZ-tRNA + 9 EF-Tu.GTP.lys1-tRNA + 5 EF-Tu.GTP.met1-tRNA + 16 EF-Tu.GTP.phe1-tRNA + 11 EF-Tu.GTP.pro1-tRNA + EF-Tu.GTP.proL-tRNA + 3 EF-Tu.GTP.proM-tRNA + EF-Tu.GTP.ser1-tRNA + 3 EF-Tu.GTP.ser2-tRNA + 3 EF-Tu.GTP.ser3-tRNA + 3 EF-Tu.GTP.serT-tRNA + 11 EF-Tu.GTP.serV-tRNA + 5 EF-Tu.GTP.thr1-tRNA + 2 EF-Tu.GTP.thr2-tRNA + 3 EF-Tu.GTP.thr3-tRNA + 2 EF-Tu.GTP.thrU-tRNA + 4 EF-Tu.GTP.trpT-tRNA + 6 EF-Tu.GTP.tyr1-tRNA + 18 EF-Tu.GTP.val1-tRNA + 8 EF-Tu.GTP.val2-tRNA + 7 EF-Tu.GTP.val3-tRNA + 1680 mg2 + rib_ini_b2319_1 -> rib_70_elo1_b2319_1_cplx. tl_elo_b2319_1_rib1, no gene assigned.
- 335 H2O + rib_70_elo1_b2319_1_cplx -> 335 EF-G.GDP + 335 EF-Tu.GDP + 31 ala1_tRNA + 10 ala2_tRNA + 13 arg1_tRNA + 2 argX_tRNA + 12 asn1_tRNA + 18 asp1_tRNA + 2 cysT_tRNA + fmet_tRNA + 15 gln1_tRNA + 3 gln2_tRNA + 30 glu1_tRNA + 22 gly1_tRNA + glyT_tRNA + 4 glyU_tRNA + 670 H+ + 2 hisR_tRNA + 15 ile1_tRNA + 24 leu1_tRNA + 2 leu2_tRNA + 5 leuU_tRNA + 4 leuZ_tRNA + 9 lys1_tRNA + 5 met1_tRNA + 1680 mg2 + 16 phe1_tRNA + 670 Phosphate + 11 pro1_tRNA + proL_tRNA + 3 proM_tRNA + rib_70_elo2_b2319_1_cplx + ser1_tRNA + 3 ser2_tRNA + 3 ser3_tRNA + 3 serT_tRNA + 11 serV_tRNA + 5 thr1_tRNA + 2 thr2_tRNA + 3 thr3_tRNA + 2 thrU_tRNA + 4 trpT_tRNA + 5 tyr1_tRNA + 18 val1_tRNA + 8 val2_tRNA + 7 val3_tRNA. tl_elo_b2319_1_rib2, no gene assigned.
- 3024 EF-G.GTP + 279 EF-Tu.GTP.ala1-tRNA + 90 EF-Tu.GTP.ala2-tRNA + 117 EF-Tu.GTP.arg1-tRNA + 18 EF-Tu.GTP.argX-tRNA + 108 EF-Tu.GTP.asn1-tRNA + 162 EF-Tu.GTP.asp1-tRNA + 18 EF-Tu.GTP.cysT-tRNA + 135 EF-Tu.GTP.gln1-tRNA + 27 EF-Tu.GTP.gln2-tRNA + 270 EF-Tu.GTP.glu1-tRNA + 198 EF-Tu.GTP.gly1-tRNA + 9 EF-Tu.GTP.glyT-tRNA + 36 EF-Tu.GTP.glyU-tRNA + 18 EF-Tu.GTP.hisR-tRNA + 135 EF-Tu.GTP.ile1-tRNA + 216 EF-Tu.GTP.leu1-tRNA + 18 EF-Tu.GTP.leu2-tRNA + 45 EF-Tu.GTP.leuU-tRNA + 36 EF-Tu.GTP.leuZ-tRNA + 81 EF-Tu.GTP.lys1-tRNA + 45 EF-Tu.GTP.met1-tRNA + 144 EF-Tu.GTP.phe1-tRNA + 99 EF-Tu.GTP.pro1-tRNA + 9 EF-Tu.GTP.proL-tRNA + 27 EF-Tu.GTP.proM-tRNA + 9 EF-Tu.GTP.ser1-tRNA + 27 EF-Tu.GTP.ser2-tRNA + 27 EF-Tu.GTP.ser3-tRNA + 27 EF-Tu.GTP.serT-tRNA + 99 EF-Tu.GTP.serV-tRNA + 45 EF-Tu.GTP.thr1-tRNA + 18 EF-Tu.GTP.thr2-tRNA + 27 EF-Tu.GTP.thr3-tRNA + 18 EF-Tu.GTP.thrU-tRNA + 36 EF-Tu.GTP.trpT-tRNA + 54 EF-Tu.GTP.tyr1-tRNA + 162 EF-Tu.GTP.val1-tRNA + 72 EF-Tu.GTP.val2-tRNA + 63 EF-Tu.GTP.val3-tRNA + 15120 mg2 + rib_ini_b2319_9 -> rib_70_elo1_b2319_9_cplx. tl_elo_b2319_9_rib1, no gene assigned.
- 3015 H2O + rib_70_elo1_b2319_9_cplx -> 3015 EF-G.GDP + 3015 EF-Tu.GDP + 279 ala1_tRNA + 90 ala2_tRNA + 117 arg1_tRNA + 18 argX_tRNA + 108 asn1_tRNA + 162 asp1_tRNA + 18 cysT_tRNA + 9 fmet_tRNA + 135 gln1_tRNA + 27 gln2_tRNA + 270 glu1_tRNA + 198 gly1_tRNA + 9 glyT_tRNA + 36 glyU_tRNA + 6030 H+ + 18 hisR_tRNA + 135 ile1_tRNA + 216 leu1_tRNA + 18 leu2_tRNA + 45 leuU_tRNA + 36 leuZ_tRNA + 81 lys1_tRNA + 45 met1_tRNA + 15120 mg2 + 144 phe1_tRNA + 6030 Phosphate + 99 pro1_tRNA + 9 proL_tRNA + 27 proM_tRNA + rib_70_elo2_b2319_9_cplx + 9 ser1_tRNA + 27 ser2_tRNA + 27 ser3_tRNA + 27 serT_tRNA + 99 serV_tRNA + 45 thr1_tRNA + 18 thr2_tRNA + 27 thr3_tRNA + 18 thrU_tRNA + 36 trpT_tRNA + 45 tyr1_tRNA + 162 val1_tRNA + 72 val2_tRNA + 63 val3_tRNA. tl_elo_b2319_9_rib2, no gene assigned.
- 4147 EF-G.GTP + 319 EF-Tu.GTP.ala1-tRNA + 88 EF-Tu.GTP.ala2-tRNA + 264 EF-Tu.GTP.arg1-tRNA + 11 EF-Tu.GTP.argW-tRNA + 110 EF-Tu.GTP.asn1-tRNA + 297 EF-Tu.GTP.asp1-tRNA + 66 EF-Tu.GTP.cysT-tRNA + 55 EF-Tu.GTP.gln1-tRNA + 33 EF-Tu.GTP.gln2-tRNA + 242 EF-Tu.GTP.glu1-tRNA + 209 EF-Tu.GTP.gly1-tRNA + 55 EF-Tu.GTP.glyT-tRNA + 77 EF-Tu.GTP.glyU-tRNA + 110 EF-Tu.GTP.hisR-tRNA + 176 EF-Tu.GTP.ile1-tRNA + 11 EF-Tu.GTP.ile2-tRNA + 319 EF-Tu.GTP.leu1-tRNA + 77 EF-Tu.GTP.leu2-tRNA + 77 EF-Tu.GTP.leuU-tRNA + 11 EF-Tu.GTP.leuW-tRNA + 66 EF-Tu.GTP.leuZ-tRNA + 220 EF-Tu.GTP.lys1-tRNA + 33 EF-Tu.GTP.met1-tRNA + 143 EF-Tu.GTP.phe1-tRNA + 88 EF-Tu.GTP.pro1-tRNA + 44 EF-Tu.GTP.pro2-tRNA + 44 EF-Tu.GTP.proL-tRNA + 33 EF-Tu.GTP.proM-tRNA + 33 EF-Tu.GTP.ser1-tRNA + 22 EF-Tu.GTP.ser2-tRNA + 33 EF-Tu.GTP.ser3-tRNA + 33 EF-Tu.GTP.serT-tRNA + 55 EF-Tu.GTP.serV-tRNA + 55 EF-Tu.GTP.thr1-tRNA + 55 EF-Tu.GTP.thr2-tRNA + 88 EF-Tu.GTP.thr3-tRNA + 11 EF-Tu.GTP.thrU-tRNA + 33 EF-Tu.GTP.trpT-tRNA + 99 EF-Tu.GTP.tyr1-tRNA + 165 EF-Tu.GTP.val1-tRNA + 99 EF-Tu.GTP.val2-tRNA + 88 EF-Tu.GTP.val3-tRNA + 20735 mg2 + rib_ini_b2320_11 -> rib_70_elo1_b2320_11_cplx. tl_elo_b2320_11_rib1, no gene assigned.
- 4136 H2O + rib_70_elo1_b2320_11_cplx -> 4136 EF-G.GDP + 4136 EF-Tu.GDP + 319 ala1_tRNA + 88 ala2_tRNA + 253 arg1_tRNA + 11 argW_tRNA + 110 asn1_tRNA + 297 asp1_tRNA + 66 cysT_tRNA + 11 fmet_tRNA + 55 gln1_tRNA + 33 gln2_tRNA + 242 glu1_tRNA + 209 gly1_tRNA + 55 glyT_tRNA + 77 glyU_tRNA + 8272 H+ + 110 hisR_tRNA + 176 ile1_tRNA + 11 ile2_tRNA + 319 leu1_tRNA + 77 leu2_tRNA + 77 leuU_tRNA + 11 leuW_tRNA + 66 leuZ_tRNA + 220 lys1_tRNA + 33 met1_tRNA + 20735 mg2 + 143 phe1_tRNA + 8272 Phosphate + 88 pro1_tRNA + 44 pro2_tRNA + 44 proL_tRNA + 33 proM_tRNA + rib_70_elo2_b2320_11_cplx + 33 ser1_tRNA + 22 ser2_tRNA + 33 ser3_tRNA + 33 serT_tRNA + 55 serV_tRNA + 55 thr1_tRNA + 55 thr2_tRNA + 88 thr3_tRNA + 11 thrU_tRNA + 33 trpT_tRNA + 99 tyr1_tRNA + 165 val1_tRNA + 99 val2_tRNA + 88 val3_tRNA. tl_elo_b2320_11_rib2, no gene assigned.
- 377 EF-G.GTP + 29 EF-Tu.GTP.ala1-tRNA + 8 EF-Tu.GTP.ala2-tRNA + 24 EF-Tu.GTP.arg1-tRNA + EF-Tu.GTP.argW-tRNA + 10 EF-Tu.GTP.asn1-tRNA + 27 EF-Tu.GTP.asp1-tRNA + 6 EF-Tu.GTP.cysT-tRNA + 5 EF-Tu.GTP.gln1-tRNA + 3 EF-Tu.GTP.gln2-tRNA + 22 EF-Tu.GTP.glu1-tRNA + 19 EF-Tu.GTP.gly1-tRNA + 5 EF-Tu.GTP.glyT-tRNA + 7 EF-Tu.GTP.glyU-tRNA + 10 EF-Tu.GTP.hisR-tRNA + 16 EF-Tu.GTP.ile1-tRNA + EF-Tu.GTP.ile2-tRNA + 29 EF-Tu.GTP.leu1-tRNA + 7 EF-Tu.GTP.leu2-tRNA + 7 EF-Tu.GTP.leuU-tRNA + EF-Tu.GTP.leuW-tRNA + 6 EF-Tu.GTP.leuZ-tRNA + 20 EF-Tu.GTP.lys1-tRNA + 3 EF-Tu.GTP.met1-tRNA + 13 EF-Tu.GTP.phe1-tRNA + 8 EF-Tu.GTP.pro1-tRNA + 4 EF-Tu.GTP.pro2-tRNA + 4 EF-Tu.GTP.proL-tRNA + 3 EF-Tu.GTP.proM-tRNA + 3 EF-Tu.GTP.ser1-tRNA + 2 EF-Tu.GTP.ser2-tRNA + 3 EF-Tu.GTP.ser3-tRNA + 3 EF-Tu.GTP.serT-tRNA + 5 EF-Tu.GTP.serV-tRNA + 5 EF-Tu.GTP.thr1-tRNA + 5 EF-Tu.GTP.thr2-tRNA + 8 EF-Tu.GTP.thr3-tRNA + EF-Tu.GTP.thrU-tRNA + 3 EF-Tu.GTP.trpT-tRNA + 9 EF-Tu.GTP.tyr1-tRNA + 15 EF-Tu.GTP.val1-tRNA + 9 EF-Tu.GTP.val2-tRNA + 8 EF-Tu.GTP.val3-tRNA + 1885 mg2 + rib_ini_b2320_1 -> rib_70_elo1_b2320_1_cplx. tl_elo_b2320_1_rib1, no gene assigned.
- 376 H2O + rib_70_elo1_b2320_1_cplx -> 376 EF-G.GDP + 376 EF-Tu.GDP + 29 ala1_tRNA + 8 ala2_tRNA + 23 arg1_tRNA + argW_tRNA + 10 asn1_tRNA + 27 asp1_tRNA + 6 cysT_tRNA + fmet_tRNA + 5 gln1_tRNA + 3 gln2_tRNA + 22 glu1_tRNA + 19 gly1_tRNA + 5 glyT_tRNA + 7 glyU_tRNA + 752 H+ + 10 hisR_tRNA + 16 ile1_tRNA + ile2_tRNA + 29 leu1_tRNA + 7 leu2_tRNA + 7 leuU_tRNA + leuW_tRNA + 6 leuZ_tRNA + 20 lys1_tRNA + 3 met1_tRNA + 1885 mg2 + 13 phe1_tRNA + 752 Phosphate + 8 pro1_tRNA + 4 pro2_tRNA + 4 proL_tRNA + 3 proM_tRNA + rib_70_elo2_b2320_1_cplx + 3 ser1_tRNA + 2 ser2_tRNA + 3 ser3_tRNA + 3 serT_tRNA + 5 serV_tRNA + 5 thr1_tRNA + 5 thr2_tRNA + 8 thr3_tRNA + thrU_tRNA + 3 trpT_tRNA + 9 tyr1_tRNA + 15 val1_tRNA + 9 val2_tRNA + 8 val3_tRNA. tl_elo_b2320_1_rib2, no gene assigned.
- 8294 EF-G.GTP + 638 EF-Tu.GTP.ala1-tRNA + 176 EF-Tu.GTP.ala2-tRNA + 528 EF-Tu.GTP.arg1-tRNA + 22 EF-Tu.GTP.argW-tRNA + 220 EF-Tu.GTP.asn1-tRNA + 594 EF-Tu.GTP.asp1-tRNA + 132 EF-Tu.GTP.cysT-tRNA + 110 EF-Tu.GTP.gln1-tRNA + 66 EF-Tu.GTP.gln2-tRNA + 484 EF-Tu.GTP.glu1-tRNA + 418 EF-Tu.GTP.gly1-tRNA + 110 EF-Tu.GTP.glyT-tRNA + 154 EF-Tu.GTP.glyU-tRNA + 220 EF-Tu.GTP.hisR-tRNA + 352 EF-Tu.GTP.ile1-tRNA + 22 EF-Tu.GTP.ile2-tRNA + 638 EF-Tu.GTP.leu1-tRNA + 154 EF-Tu.GTP.leu2-tRNA + 154 EF-Tu.GTP.leuU-tRNA + 22 EF-Tu.GTP.leuW-tRNA + 132 EF-Tu.GTP.leuZ-tRNA + 440 EF-Tu.GTP.lys1-tRNA + 66 EF-Tu.GTP.met1-tRNA + 286 EF-Tu.GTP.phe1-tRNA + 176 EF-Tu.GTP.pro1-tRNA + 88 EF-Tu.GTP.pro2-tRNA + 88 EF-Tu.GTP.proL-tRNA + 66 EF-Tu.GTP.proM-tRNA + 66 EF-Tu.GTP.ser1-tRNA + 44 EF-Tu.GTP.ser2-tRNA + 66 EF-Tu.GTP.ser3-tRNA + 66 EF-Tu.GTP.serT-tRNA + 110 EF-Tu.GTP.serV-tRNA + 110 EF-Tu.GTP.thr1-tRNA + 110 EF-Tu.GTP.thr2-tRNA + 176 EF-Tu.GTP.thr3-tRNA + 22 EF-Tu.GTP.thrU-tRNA + 66 EF-Tu.GTP.trpT-tRNA + 198 EF-Tu.GTP.tyr1-tRNA + 330 EF-Tu.GTP.val1-tRNA + 198 EF-Tu.GTP.val2-tRNA + 176 EF-Tu.GTP.val3-tRNA + 41470 mg2 + rib_ini_b2320_22 -> rib_70_elo1_b2320_22_cplx. tl_elo_b2320_22_rib1, no gene assigned.
- 8272 H2O + rib_70_elo1_b2320_22_cplx -> 8272 EF-G.GDP + 8272 EF-Tu.GDP + 638 ala1_tRNA + 176 ala2_tRNA + 506 arg1_tRNA + 22 argW_tRNA + 220 asn1_tRNA + 594 asp1_tRNA + 132 cysT_tRNA + 22 fmet_tRNA + 110 gln1_tRNA + 66 gln2_tRNA + 484 glu1_tRNA + 418 gly1_tRNA + 110 glyT_tRNA + 154 glyU_tRNA + 16544 H+ + 220 hisR_tRNA + 352 ile1_tRNA + 22 ile2_tRNA + 638 leu1_tRNA + 154 leu2_tRNA + 154 leuU_tRNA + 22 leuW_tRNA + 132 leuZ_tRNA + 440 lys1_tRNA + 66 met1_tRNA + 41470 mg2 + 286 phe1_tRNA + 16544 Phosphate + 176 pro1_tRNA + 88 pro2_tRNA + 88 proL_tRNA + 66 proM_tRNA + rib_70_elo2_b2320_22_cplx + 66 ser1_tRNA + 44 ser2_tRNA + 66 ser3_tRNA + 66 serT_tRNA + 110 serV_tRNA + 110 thr1_tRNA + 110 thr2_tRNA + 176 thr3_tRNA + 22 thrU_tRNA + 66 trpT_tRNA + 198 tyr1_tRNA + 330 val1_tRNA + 198 val2_tRNA + 176 val3_tRNA. tl_elo_b2320_22_rib2, no gene assigned.
- 4455 EF-G.GTP + 462 EF-Tu.GTP.ala1-tRNA + 66 EF-Tu.GTP.ala2-tRNA + 187 EF-Tu.GTP.arg1-tRNA + 143 EF-Tu.GTP.asn1-tRNA + 220 EF-Tu.GTP.asp1-tRNA + 66 EF-Tu.GTP.cysT-tRNA + 110 EF-Tu.GTP.gln1-tRNA + 11 EF-Tu.GTP.gln2-tRNA + 275 EF-Tu.GTP.glu1-tRNA + 517 EF-Tu.GTP.gly1-tRNA + 11 EF-Tu.GTP.glyT-tRNA + 11 EF-Tu.GTP.glyU-tRNA + 110 EF-Tu.GTP.hisR-tRNA + 264 EF-Tu.GTP.ile1-tRNA + 253 EF-Tu.GTP.leu1-tRNA + 44 EF-Tu.GTP.leuU-tRNA + 176 EF-Tu.GTP.lys1-tRNA + 176 EF-Tu.GTP.met1-tRNA + 143 EF-Tu.GTP.phe1-tRNA + 121 EF-Tu.GTP.pro1-tRNA + 11 EF-Tu.GTP.proM-tRNA + 121 EF-Tu.GTP.ser1-tRNA + 132 EF-Tu.GTP.ser2-tRNA + 11 EF-Tu.GTP.ser3-tRNA + 11 EF-Tu.GTP.serT-tRNA + 77 EF-Tu.GTP.serV-tRNA + 143 EF-Tu.GTP.thr1-tRNA + 88 EF-Tu.GTP.thr2-tRNA + 22 EF-Tu.GTP.thr3-tRNA + 22 EF-Tu.GTP.trpT-tRNA + 110 EF-Tu.GTP.tyr1-tRNA + 165 EF-Tu.GTP.val1-tRNA + 33 EF-Tu.GTP.val2-tRNA + 143 EF-Tu.GTP.val3-tRNA + 22275 mg2 + rib_ini_b2323_11 -> rib_70_elo1_b2323_11_cplx. tl_elo_b2323_11_rib1, no gene assigned.
- 4444 H2O + rib_70_elo1_b2323_11_cplx -> 4444 EF-G.GDP + 4444 EF-Tu.GDP + 462 ala1_tRNA + 66 ala2_tRNA + 187 arg1_tRNA + 143 asn1_tRNA + 209 asp1_tRNA + 66 cysT_tRNA + 11 fmet_tRNA + 110 gln1_tRNA + 11 gln2_tRNA + 275 glu1_tRNA + 517 gly1_tRNA + 11 glyT_tRNA + 11 glyU_tRNA + 8888 H+ + 110 hisR_tRNA + 264 ile1_tRNA + 253 leu1_tRNA + 44 leuU_tRNA + 176 lys1_tRNA + 176 met1_tRNA + 22275 mg2 + 143 phe1_tRNA + 8888 Phosphate + 121 pro1_tRNA + 11 proM_tRNA + rib_70_elo2_b2323_11_cplx + 121 ser1_tRNA + 132 ser2_tRNA + 11 ser3_tRNA + 11 serT_tRNA + 77 serV_tRNA + 143 thr1_tRNA + 88 thr2_tRNA + 22 thr3_tRNA + 22 trpT_tRNA + 110 tyr1_tRNA + 165 val1_tRNA + 33 val2_tRNA + 143 val3_tRNA. tl_elo_b2323_11_rib2, no gene assigned.
- 405 EF-G.GTP + 42 EF-Tu.GTP.ala1-tRNA + 6 EF-Tu.GTP.ala2-tRNA + 17 EF-Tu.GTP.arg1-tRNA + 13 EF-Tu.GTP.asn1-tRNA + 20 EF-Tu.GTP.asp1-tRNA + 6 EF-Tu.GTP.cysT-tRNA + 10 EF-Tu.GTP.gln1-tRNA + EF-Tu.GTP.gln2-tRNA + 25 EF-Tu.GTP.glu1-tRNA + 47 EF-Tu.GTP.gly1-tRNA + EF-Tu.GTP.glyT-tRNA + EF-Tu.GTP.glyU-tRNA + 10 EF-Tu.GTP.hisR-tRNA + 24 EF-Tu.GTP.ile1-tRNA + 23 EF-Tu.GTP.leu1-tRNA + 4 EF-Tu.GTP.leuU-tRNA + 16 EF-Tu.GTP.lys1-tRNA + 16 EF-Tu.GTP.met1-tRNA + 13 EF-Tu.GTP.phe1-tRNA + 11 EF-Tu.GTP.pro1-tRNA + EF-Tu.GTP.proM-tRNA + 11 EF-Tu.GTP.ser1-tRNA + 12 EF-Tu.GTP.ser2-tRNA + EF-Tu.GTP.ser3-tRNA + EF-Tu.GTP.serT-tRNA + 7 EF-Tu.GTP.serV-tRNA + 13 EF-Tu.GTP.thr1-tRNA + 8 EF-Tu.GTP.thr2-tRNA + 2 EF-Tu.GTP.thr3-tRNA + 2 EF-Tu.GTP.trpT-tRNA + 10 EF-Tu.GTP.tyr1-tRNA + 15 EF-Tu.GTP.val1-tRNA + 3 EF-Tu.GTP.val2-tRNA + 13 EF-Tu.GTP.val3-tRNA + 2025 mg2 + rib_ini_b2323_1 -> rib_70_elo1_b2323_1_cplx. tl_elo_b2323_1_rib1, no gene assigned.
- 404 H2O + rib_70_elo1_b2323_1_cplx -> 404 EF-G.GDP + 404 EF-Tu.GDP + 42 ala1_tRNA + 6 ala2_tRNA + 17 arg1_tRNA + 13 asn1_tRNA + 19 asp1_tRNA + 6 cysT_tRNA + fmet_tRNA + 10 gln1_tRNA + gln2_tRNA + 25 glu1_tRNA + 47 gly1_tRNA + glyT_tRNA + glyU_tRNA + 808 H+ + 10 hisR_tRNA + 24 ile1_tRNA + 23 leu1_tRNA + 4 leuU_tRNA + 16 lys1_tRNA + 16 met1_tRNA + 2025 mg2 + 13 phe1_tRNA + 808 Phosphate + 11 pro1_tRNA + proM_tRNA + rib_70_elo2_b2323_1_cplx + 11 ser1_tRNA + 12 ser2_tRNA + ser3_tRNA + serT_tRNA + 7 serV_tRNA + 13 thr1_tRNA + 8 thr2_tRNA + 2 thr3_tRNA + 2 trpT_tRNA + 10 tyr1_tRNA + 15 val1_tRNA + 3 val2_tRNA + 13 val3_tRNA. tl_elo_b2323_1_rib2, no gene assigned.
- 9315 EF-G.GTP + 966 EF-Tu.GTP.ala1-tRNA + 138 EF-Tu.GTP.ala2-tRNA + 391 EF-Tu.GTP.arg1-tRNA + 299 EF-Tu.GTP.asn1-tRNA + 460 EF-Tu.GTP.asp1-tRNA + 138 EF-Tu.GTP.cysT-tRNA + 230 EF-Tu.GTP.gln1-tRNA + 23 EF-Tu.GTP.gln2-tRNA + 575 EF-Tu.GTP.glu1-tRNA + 1081 EF-Tu.GTP.gly1-tRNA + 23 EF-Tu.GTP.glyT-tRNA + 23 EF-Tu.GTP.glyU-tRNA + 230 EF-Tu.GTP.hisR-tRNA + 552 EF-Tu.GTP.ile1-tRNA + 529 EF-Tu.GTP.leu1-tRNA + 92 EF-Tu.GTP.leuU-tRNA + 368 EF-Tu.GTP.lys1-tRNA + 368 EF-Tu.GTP.met1-tRNA + 299 EF-Tu.GTP.phe1-tRNA + 253 EF-Tu.GTP.pro1-tRNA + 23 EF-Tu.GTP.proM-tRNA + 253 EF-Tu.GTP.ser1-tRNA + 276 EF-Tu.GTP.ser2-tRNA + 23 EF-Tu.GTP.ser3-tRNA + 23 EF-Tu.GTP.serT-tRNA + 161 EF-Tu.GTP.serV-tRNA + 299 EF-Tu.GTP.thr1-tRNA + 184 EF-Tu.GTP.thr2-tRNA + 46 EF-Tu.GTP.thr3-tRNA + 46 EF-Tu.GTP.trpT-tRNA + 230 EF-Tu.GTP.tyr1-tRNA + 345 EF-Tu.GTP.val1-tRNA + 69 EF-Tu.GTP.val2-tRNA + 299 EF-Tu.GTP.val3-tRNA + 46575 mg2 + rib_ini_b2323_23 -> rib_70_elo1_b2323_23_cplx. tl_elo_b2323_23_rib1, no gene assigned.
- 9292 H2O + rib_70_elo1_b2323_23_cplx -> 9292 EF-G.GDP + 9292 EF-Tu.GDP + 966 ala1_tRNA + 138 ala2_tRNA + 391 arg1_tRNA + 299 asn1_tRNA + 437 asp1_tRNA + 138 cysT_tRNA + 23 fmet_tRNA + 230 gln1_tRNA + 23 gln2_tRNA + 575 glu1_tRNA + 1081 gly1_tRNA + 23 glyT_tRNA + 23 glyU_tRNA + 18584 H+ + 230 hisR_tRNA + 552 ile1_tRNA + 529 leu1_tRNA + 92 leuU_tRNA + 368 lys1_tRNA + 368 met1_tRNA + 46575 mg2 + 299 phe1_tRNA + 18584 Phosphate + 253 pro1_tRNA + 23 proM_tRNA + rib_70_elo2_b2323_23_cplx + 253 ser1_tRNA + 276 ser2_tRNA + 23 ser3_tRNA + 23 serT_tRNA + 161 serV_tRNA + 299 thr1_tRNA + 184 thr2_tRNA + 46 thr3_tRNA + 46 trpT_tRNA + 230 tyr1_tRNA + 345 val1_tRNA + 69 val2_tRNA + 299 val3_tRNA. tl_elo_b2323_23_rib2, no gene assigned.
- 12673 EF-G.GTP + 1083 EF-Tu.GTP.ala1-tRNA + 285 EF-Tu.GTP.ala2-tRNA + 513 EF-Tu.GTP.arg1-tRNA + 19 EF-Tu.GTP.argW-tRNA + 133 EF-Tu.GTP.argX-tRNA + 513 EF-Tu.GTP.asn1-tRNA + 741 EF-Tu.GTP.asp1-tRNA + 285 EF-Tu.GTP.cysT-tRNA + 513 EF-Tu.GTP.gln1-tRNA + 399 EF-Tu.GTP.gln2-tRNA + 684 EF-Tu.GTP.glu1-tRNA + 665 EF-Tu.GTP.gly1-tRNA + 76 EF-Tu.GTP.glyT-tRNA + 133 EF-Tu.GTP.glyU-tRNA + 342 EF-Tu.GTP.hisR-tRNA + 285 EF-Tu.GTP.ile1-tRNA + 19 EF-Tu.GTP.ile2-tRNA + 494 EF-Tu.GTP.leu1-tRNA + 304 EF-Tu.GTP.leu2-tRNA + 209 EF-Tu.GTP.leuU-tRNA + 76 EF-Tu.GTP.leuW-tRNA + 380 EF-Tu.GTP.leuZ-tRNA + 399 EF-Tu.GTP.lys1-tRNA + 228 EF-Tu.GTP.met1-tRNA + 646 EF-Tu.GTP.phe1-tRNA + 361 EF-Tu.GTP.pro1-tRNA + 76 EF-Tu.GTP.pro2-tRNA + 152 EF-Tu.GTP.proL-tRNA + 114 EF-Tu.GTP.proM-tRNA + 114 EF-Tu.GTP.ser1-tRNA + 76 EF-Tu.GTP.ser2-tRNA + 95 EF-Tu.GTP.ser3-tRNA + 19 EF-Tu.GTP.serT-tRNA + 380 EF-Tu.GTP.serV-tRNA + 95 EF-Tu.GTP.thr1-tRNA + 57 EF-Tu.GTP.thr2-tRNA + 304 EF-Tu.GTP.thr3-tRNA + 133 EF-Tu.GTP.thrU-tRNA + 285 EF-Tu.GTP.trpT-tRNA + 323 EF-Tu.GTP.tyr1-tRNA + 361 EF-Tu.GTP.val1-tRNA + 95 EF-Tu.GTP.val2-tRNA + 209 EF-Tu.GTP.val3-tRNA + 63365 mg2 + rib_ini_b2324_19 -> rib_70_elo1_b2324_19_cplx. tl_elo_b2324_19_rib1, no gene assigned.
- 12654 H2O + rib_70_elo1_b2324_19_cplx -> 12654 EF-G.GDP + 12654 EF-Tu.GDP + 1083 ala1_tRNA + 285 ala2_tRNA + 513 arg1_tRNA + 19 argW_tRNA + 133 argX_tRNA + 513 asn1_tRNA + 741 asp1_tRNA + 285 cysT_tRNA + 19 fmet_tRNA + 513 gln1_tRNA + 399 gln2_tRNA + 684 glu1_tRNA + 665 gly1_tRNA + 76 glyT_tRNA + 114 glyU_tRNA + 25308 H+ + 342 hisR_tRNA + 285 ile1_tRNA + 19 ile2_tRNA + 494 leu1_tRNA + 304 leu2_tRNA + 209 leuU_tRNA + 76 leuW_tRNA + 380 leuZ_tRNA + 399 lys1_tRNA + 228 met1_tRNA + 63365 mg2 + 646 phe1_tRNA + 25308 Phosphate + 361 pro1_tRNA + 76 pro2_tRNA + 152 proL_tRNA + 114 proM_tRNA + rib_70_elo2_b2324_19_cplx + 114 ser1_tRNA + 76 ser2_tRNA + 95 ser3_tRNA + 19 serT_tRNA + 380 serV_tRNA + 95 thr1_tRNA + 57 thr2_tRNA + 304 thr3_tRNA + 133 thrU_tRNA + 285 trpT_tRNA + 323 tyr1_tRNA + 361 val1_tRNA + 95 val2_tRNA + 209 val3_tRNA. tl_elo_b2324_19_rib2, no gene assigned.
- 667 EF-G.GTP + 57 EF-Tu.GTP.ala1-tRNA + 15 EF-Tu.GTP.ala2-tRNA + 27 EF-Tu.GTP.arg1-tRNA + EF-Tu.GTP.argW-tRNA + 7 EF-Tu.GTP.argX-tRNA + 27 EF-Tu.GTP.asn1-tRNA + 39 EF-Tu.GTP.asp1-tRNA + 15 EF-Tu.GTP.cysT-tRNA + 27 EF-Tu.GTP.gln1-tRNA + 21 EF-Tu.GTP.gln2-tRNA + 36 EF-Tu.GTP.glu1-tRNA + 35 EF-Tu.GTP.gly1-tRNA + 4 EF-Tu.GTP.glyT-tRNA + 7 EF-Tu.GTP.glyU-tRNA + 18 EF-Tu.GTP.hisR-tRNA + 15 EF-Tu.GTP.ile1-tRNA + EF-Tu.GTP.ile2-tRNA + 26 EF-Tu.GTP.leu1-tRNA + 16 EF-Tu.GTP.leu2-tRNA + 11 EF-Tu.GTP.leuU-tRNA + 4 EF-Tu.GTP.leuW-tRNA + 20 EF-Tu.GTP.leuZ-tRNA + 21 EF-Tu.GTP.lys1-tRNA + 12 EF-Tu.GTP.met1-tRNA + 34 EF-Tu.GTP.phe1-tRNA + 19 EF-Tu.GTP.pro1-tRNA + 4 EF-Tu.GTP.pro2-tRNA + 8 EF-Tu.GTP.proL-tRNA + 6 EF-Tu.GTP.proM-tRNA + 6 EF-Tu.GTP.ser1-tRNA + 4 EF-Tu.GTP.ser2-tRNA + 5 EF-Tu.GTP.ser3-tRNA + EF-Tu.GTP.serT-tRNA + 20 EF-Tu.GTP.serV-tRNA + 5 EF-Tu.GTP.thr1-tRNA + 3 EF-Tu.GTP.thr2-tRNA + 16 EF-Tu.GTP.thr3-tRNA + 7 EF-Tu.GTP.thrU-tRNA + 15 EF-Tu.GTP.trpT-tRNA + 17 EF-Tu.GTP.tyr1-tRNA + 19 EF-Tu.GTP.val1-tRNA + 5 EF-Tu.GTP.val2-tRNA + 11 EF-Tu.GTP.val3-tRNA + 3335 mg2 + rib_ini_b2324_1 -> rib_70_elo1_b2324_1_cplx. tl_elo_b2324_1_rib1, no gene assigned.
- 666 H2O + rib_70_elo1_b2324_1_cplx -> 666 EF-G.GDP + 666 EF-Tu.GDP + 57 ala1_tRNA + 15 ala2_tRNA + 27 arg1_tRNA + argW_tRNA + 7 argX_tRNA + 27 asn1_tRNA + 39 asp1_tRNA + 15 cysT_tRNA + fmet_tRNA + 27 gln1_tRNA + 21 gln2_tRNA + 36 glu1_tRNA + 35 gly1_tRNA + 4 glyT_tRNA + 6 glyU_tRNA + 1332 H+ + 18 hisR_tRNA + 15 ile1_tRNA + ile2_tRNA + 26 leu1_tRNA + 16 leu2_tRNA + 11 leuU_tRNA + 4 leuW_tRNA + 20 leuZ_tRNA + 21 lys1_tRNA + 12 met1_tRNA + 3335 mg2 + 34 phe1_tRNA + 1332 Phosphate + 19 pro1_tRNA + 4 pro2_tRNA + 8 proL_tRNA + 6 proM_tRNA + rib_70_elo2_b2324_1_cplx + 6 ser1_tRNA + 4 ser2_tRNA + 5 ser3_tRNA + serT_tRNA + 20 serV_tRNA + 5 thr1_tRNA + 3 thr2_tRNA + 16 thr3_tRNA + 7 thrU_tRNA + 15 trpT_tRNA + 17 tyr1_tRNA + 19 val1_tRNA + 5 val2_tRNA + 11 val3_tRNA. tl_elo_b2324_1_rib2, no gene assigned.
- 26013 EF-G.GTP + 2223 EF-Tu.GTP.ala1-tRNA + 585 EF-Tu.GTP.ala2-tRNA + 1053 EF-Tu.GTP.arg1-tRNA + 39 EF-Tu.GTP.argW-tRNA + 273 EF-Tu.GTP.argX-tRNA + 1053 EF-Tu.GTP.asn1-tRNA + 1521 EF-Tu.GTP.asp1-tRNA + 585 EF-Tu.GTP.cysT-tRNA + 1053 EF-Tu.GTP.gln1-tRNA + 819 EF-Tu.GTP.gln2-tRNA + 1404 EF-Tu.GTP.glu1-tRNA + 1365 EF-Tu.GTP.gly1-tRNA + 156 EF-Tu.GTP.glyT-tRNA + 273 EF-Tu.GTP.glyU-tRNA + 702 EF-Tu.GTP.hisR-tRNA + 585 EF-Tu.GTP.ile1-tRNA + 39 EF-Tu.GTP.ile2-tRNA + 1014 EF-Tu.GTP.leu1-tRNA + 624 EF-Tu.GTP.leu2-tRNA + 429 EF-Tu.GTP.leuU-tRNA + 156 EF-Tu.GTP.leuW-tRNA + 780 EF-Tu.GTP.leuZ-tRNA + 819 EF-Tu.GTP.lys1-tRNA + 468 EF-Tu.GTP.met1-tRNA + 1326 EF-Tu.GTP.phe1-tRNA + 741 EF-Tu.GTP.pro1-tRNA + 156 EF-Tu.GTP.pro2-tRNA + 312 EF-Tu.GTP.proL-tRNA + 234 EF-Tu.GTP.proM-tRNA + 234 EF-Tu.GTP.ser1-tRNA + 156 EF-Tu.GTP.ser2-tRNA + 195 EF-Tu.GTP.ser3-tRNA + 39 EF-Tu.GTP.serT-tRNA + 780 EF-Tu.GTP.serV-tRNA + 195 EF-Tu.GTP.thr1-tRNA + 117 EF-Tu.GTP.thr2-tRNA + 624 EF-Tu.GTP.thr3-tRNA + 273 EF-Tu.GTP.thrU-tRNA + 585 EF-Tu.GTP.trpT-tRNA + 663 EF-Tu.GTP.tyr1-tRNA + 741 EF-Tu.GTP.val1-tRNA + 195 EF-Tu.GTP.val2-tRNA + 429 EF-Tu.GTP.val3-tRNA + 130065 mg2 + rib_ini_b2324_39 -> rib_70_elo1_b2324_39_cplx. tl_elo_b2324_39_rib1, no gene assigned.